One subsystem of AGORA2 Enterococcus faecium 7330381 1, a genome-scale metabolic model of Enterococcus faecium 7330381 1, version 2.01: 7 reactions and 6 genes.

1. Malate Dehydrogenase, EC 1.1.1.299, 1.1.1.37
   L-malate + NAD+ ⇌ H+ + NADH + Oxaloacetate  (cytosol)
   Genes: 1157419.3.1379_38.peg or 1157419.3.1986_38.peg
   Rhea 21435; KEGG R00342; MetaNetX MNXR101439

2. phosphoenolpyruvate carboxykinase, EC 4.1.1.49
   ATP + Oxaloacetate ⇌ ADP + CO2 + Phosphoenolpyruvate  (cytosol)
   Genes: SE5_RS06555
   MetaNetX MNXR4383

3. malic enzyme (NAD), EC 1.1.1.38
   L-malate + NAD+ → CO2 + NADH + Pyruvate  (cytosol)
   Genes: SE5_RS07490
   MetaNetX MNXR3470

4. fumarate reductase, EC 1.3.99.1
   Fumarate + Menaquinol 8 → Menaquinone 8 + Succinate  (cytosol)
   Genes: 1157419.3.876_22.peg
   MetaNetX MNXR26704

5. succinate dehydrogenase, EC 1.3.5.2
   FAD + Succinate ⇌ FADH2 + Fumarate  (cytosol)
   Genes: SE5_RS07340
   MetaNetX MNXR82874

6. fumarate reductase, EC 1.3.99.1
   2-Demethylmenaquinol 8 + Fumarate → 2-Demethylmenaquinone 8 + Succinate  (cytosol)
   Genes: 1157419.3.876_22.peg
   MetaNetX MNXR69006

7. fumarate reductase, EC 1.3.99.1
   Fumarate + Ubiquinol-8 → Ubiquinone-8 + Succinate  (cytosol)

Genes: 1157419.3.876_22.peg, 1157419.3.1379_38.peg, 1157419.3.1986_38.peg, SE5_RS07490, SE5_RS06555, SE5_RS07340

Subsystem: Citric acid cycle